Pathway: Galactose metabolism - Haemophilus influenzae PittEE (nontypeable)
KEGG pathway hip00052
Organism: Haemophilus influenzae PittEE (nontypeable) (Prokaryotes > Bacteria > other Gammaproteobacteria > Haemophilus)
Derived from the reference map by orthology, which does not show that the pathway is active here.
Class: Metabolism > Carbohydrate metabolism

[Galactose degradation, Leloir pathway, galactose => alpha-D-glucose-1P (module M00632, complete in this genome)]
1) D-Galactose <=> alpha-D-Galactose (R10619, EC 5.1.3.3). Catalysed by aldose 1-epimerase: galM (CGSHiEE_07970).
2) alpha-D-Galactose => alpha-D-Galactose 1-phosphate. ATP + alpha-D-Galactose <=> ADP + alpha-D-Galactose 1-phosphate (R01092, EC 2.7.1.6). Catalysed by galactokinase: CGSHiEE_07965.
3) alpha-D-Galactose 1-phosphate + UDP-glucose <=> UDP-alpha-D-galactose + D-Glucose 1-phosphate. UDP-glucose + alpha-D-Galactose 1-phosphate <=> D-Glucose 1-phosphate + UDP-alpha-D-galactose (R00955, EC 2.7.7.12). Catalysed by UDPglucose--hexose-1-phosphate uridylyltransferase: CGSHiEE_07960.
4) UDP-alpha-D-galactose <=> UDP-glucose. UDP-glucose <=> UDP-alpha-D-galactose (R00291, EC 5.1.3.2). Catalysed by UDP-glucose 4-epimerase: CGSHiEE_01245.

[Further reactions]
- D-Tagatose 6-phosphate <=> D-Tagatose 1,6-bisphosphate. D-Tagatose 6-phosphate + ATP <=> D-Tagatose 1,6-bisphosphate + ADP (R03236, EC 2.7.1.11). Catalysed by 6-phosphofructokinase 1: CGSHiEE_07055.
- D-Tagatose 6-phosphate <=> D-Tagatose 1,6-bisphosphate. CTP + D-Tagatose 6-phosphate <=> CDP + D-Tagatose 1,6-bisphosphate (R03237, EC 2.7.1.11). Catalysed by 6-phosphofructokinase 1: CGSHiEE_07055.
- D-Tagatose 6-phosphate <=> D-Tagatose 1,6-bisphosphate. UTP + D-Tagatose 6-phosphate <=> UDP + D-Tagatose 1,6-bisphosphate (R03238, EC 2.7.1.11). Catalysed by 6-phosphofructokinase 1: CGSHiEE_07055.
- D-Tagatose 6-phosphate <=> D-Tagatose 1,6-bisphosphate. ITP + D-Tagatose 6-phosphate <=> IDP + D-Tagatose 1,6-bisphosphate (R03239, EC 2.7.1.11). Catalysed by 6-phosphofructokinase 1: CGSHiEE_07055.
- D-Glucose 1-phosphate <=> UDP-glucose. UTP + D-Glucose 1-phosphate <=> Diphosphate + UDP-glucose (R00289, EC 2.7.7.9). Catalysed by UTP--glucose-1-phosphate uridylyltransferase: CGSHiEE_08000.

[Modules complete in this genome]
- Galactose degradation, Leloir pathway, galactose => alpha-D-glucose-1P (M00632)
- UDP-Gal biosynthesis, Gal => UDP-Gal (M00554)
